Pathway: Porphyrin metabolism - Blautia producta
KEGG pathway bpro00860
Organism: Blautia producta (Prokaryotes > Bacteria > Clostridia > Blautia)
The steps and any description are KEGG's general ones. This genome's genes are matched to them by orthology.
Class: Metabolism > Metabolism of cofactors and vitamins

[Cobalamin biosynthesis, cobyrinate a,c-diamide => cobalamin (module M00122, complete in this genome)]
Step 1: Cob(II)yrinate a,c diamide => Adenosyl cobyrinate a,c diamide. 2 ATP + 2 Cob(II)yrinate a,c diamide + [Reduced NADPH---hemoprotein reductase] <=> 2 Triphosphate + 2 Adenosyl cobyrinate a,c diamide + [Oxidized NADPH---hemoprotein reductase] (R12184, EC 2.5.1.17). Catalysed by cob(I)alamin adenosyltransferase: btuR (PMF13cell1_00924).
Step 2: Adenosyl cobyrinate a,c diamide => Adenosyl cobyrinate hexaamide. Adenosyl cobyrinate a,c diamide + 4 L-Glutamine + 4 ATP + 4 H2O <=> Adenosyl cobyrinate hexaamide + 4 L-Glutamate + 4 Orthophosphate + 4 ADP (R05225, EC 6.3.5.10). Catalysed by adenosylcobyric acid synthase: cobQ_2 (PMF13cell1_04254).
Step 3: Adenosyl cobyrinate hexaamide => Adenosyl cobinamide. ATP + Adenosyl cobyrinate hexaamide + (R)-1-Aminopropan-2-ol <=> ADP + Orthophosphate + Adenosyl cobinamide (R07302, EC 6.3.1.10). Catalysed by adenosylcobinamide-phosphate synthase: cobD_3 (PMF13cell1_04256).
Step 4: Adenosyl cobinamide => Adenosyl cobinamide phosphate. Adenosyl cobinamide + ATP <=> Adenosyl cobinamide phosphate + ADP (R05221, EC 2.7.1.156). Catalysed by adenosylcobinamide kinase / adenosylcobinamide-phosphate guanylyltransferase: cobU_1 (PMF13cell1_04258), cobU_2 (PMF13cell1_04260). Alternatively: Adenosyl cobinamide + GTP <=> Adenosyl cobinamide phosphate + GDP (R06558, EC 2.7.1.156). Catalysed by adenosylcobinamide kinase / adenosylcobinamide-phosphate guanylyltransferase: cobU_1, cobU_2.
Alternative to steps 3-4: Adenosyl cobyrinate hexaamide => Adenosyl cobinamide phosphate. Adenosyl cobyrinate hexaamide + D-1-Aminopropan-2-ol O-phosphate + ATP <=> Adenosyl cobinamide phosphate + ADP + Orthophosphate (R06529, EC 6.3.1.10). Catalysed by adenosylcobinamide-phosphate synthase: cobD_3.
Step 5: Adenosyl cobinamide phosphate => Adenosine-GDP-cobinamide. Adenosyl cobinamide phosphate + GTP <=> Adenosine-GDP-cobinamide + Diphosphate (R05222, EC 2.7.7.62). Catalysed by adenosylcobinamide kinase / adenosylcobinamide-phosphate guanylyltransferase: cobU_1, cobU_2.
Step 6: New starting compound: Dimethylbenzimidazole => N1-(5-Phospho-alpha-D-ribosyl)-5,6-dimethylbenzimidazole. Nicotinate D-ribonucleotide + Dimethylbenzimidazole <=> Nicotinate + N1-(5-Phospho-alpha-D-ribosyl)-5,6-dimethylbenzimidazole + H+ (R04148, EC 2.4.2.21). Catalysed by nicotinate-nucleotide--dimethylbenzimidazole phosphoribosyltransferase: cobT (PMF13cell1_04261).
Step 7: N1-(5-Phospho-alpha-D-ribosyl)-5,6-dimethylbenzimidazole => alpha-Ribazole. N1-(5-Phospho-alpha-D-ribosyl)-5,6-dimethylbenzimidazole + H2O <=> alpha-Ribazole + Orthophosphate (R04594, EC 3.1.3.73). Catalysed by alpha-ribazole phosphatase: pspB (PMF13cell1_04257).
Step 8: Adenosine-GDP-cobinamide + alpha-Ribazole => Cobamide coenzyme. Cobamide coenzyme + GMP <=> Adenosine-GDP-cobinamide + alpha-Ribazole (R05223, EC 2.7.8.26). Catalysed by adenosylcobinamide-GDP ribazoletransferase: cobV (PMF13cell1_04259).

[Cobalamin biosynthesis, anaerobic, uroporphyrinogen III => sirohydrochlorin => cobyrinate a,c-diamide (module M00924, partly present)]
Step 1: Uroporphyrinogen III => Precorrin 2. 2 S-Adenosyl-L-methionine + Uroporphyrinogen III <=> 2 S-Adenosyl-L-homocysteine + Precorrin 2 (R03194, EC 2.1.1.107). Catalysed by uroporphyrinogen III methyltransferase / synthase: nasF (PMF13cell1_04244).
Step 2: Precorrin 2 => Sirohydrochlorin. Precorrin 2 + NAD+ <=> Sirohydrochlorin + NADH + H+ (R03947, EC 1.3.1.76). Catalysed by precorrin-2 dehydrogenase: sirC (PMF13cell1_04245).
Step 3: Sirohydrochlorin => Cobalt-sirohydrochlorin. Reaction R05807. No gene is listed for this step.
Step 4: Cobalt-sirohydrochlorin => Cobalt-factor III. Cobalt-sirohydrochlorin + S-Adenosyl-L-methionine <=> Cobalt-factor III + S-Adenosyl-L-homocysteine (R05808, EC 2.1.1.151). Catalysed by precorrin-2/cobalt-factor-2 C20-methyltransferase: cbiL (PMF13cell1_04267).
Step 5: Cobalt-factor III => Cobalt-precorrin 4. S-Adenosyl-L-methionine + Cobalt-factor III + Reduced acceptor <=> S-Adenosyl-L-homocysteine + Cobalt-precorrin 4 + Acceptor (R11580, EC 2.1.1.272). Catalysed by precorrin-3B C17-methyltransferase / cobalt-factor III methyltransferase: cbiH (PMF13cell1_04264).
Step 6: Cobalt-precorrin 4 => Cobalt-precorrin 5A. Cobalt-precorrin 4 + S-Adenosyl-L-methionine <=> Cobalt-precorrin 5A + S-Adenosyl-L-homocysteine (R05810, EC 2.1.1.271). Catalysed by precorrin-4/cobalt-precorrin-4 C11-methyltransferase: cbiF (PMF13cell1_04266).
Step 7: Cobalt-precorrin 5A => Cobalt-precorrin 5B. Cobalt-precorrin 5A + H2O <=> Cobalt-precorrin 5B + Acetaldehyde (R07772, EC 3.7.1.12). Catalysed by cobalt-precorrin 5A hydrolase: cbiG (PMF13cell1_04265).
Step 8: Cobalt-precorrin 5B => Cobalt-precorrin 6. Cobalt-precorrin 5B + S-Adenosyl-L-methionine <=> Cobalt-precorrin 6 + S-Adenosyl-L-homocysteine (R07773, EC 2.1.1.195). Catalysed by cobalt-precorrin-5B (C1)-methyltransferase: cbiD (PMF13cell1_04268).
Step 9: Cobalt-precorrin 6 => Cobalt-dihydro-precorrin 6. Reaction R05812. No gene is listed for this step.
Step 10: Cobalt-dihydro-precorrin 6 => Cobalt-precorrin 7. Cobalt-dihydro-precorrin 6 + S-Adenosyl-L-methionine <=> Cobalt-precorrin 7 + S-Adenosyl-L-homocysteine + CO2 (R07774, EC 2.1.1.196). Catalysed by precorrin-6B C5,15-methyltransferase / cobalt-precorrin-6B C5,C15-methyltransferase: cbiET (PMF13cell1_04263).
Step 11: Cobalt-precorrin 7 => Cobalt-precorrin 8. Cobalt-precorrin 7 + S-Adenosyl-L-methionine <=> Cobalt-precorrin 8 + S-Adenosyl-L-homocysteine (R07775, EC 2.1.1.289). Catalysed by precorrin-6B C5,15-methyltransferase / cobalt-precorrin-6B C5,C15-methyltransferase: cbiET.
Step 12: Cobalt-precorrin 8 <=> Cobyrinate (R05814, EC 5.4.99.60). Catalysed by precorrin-8X/cobalt-precorrin-8 methylmutase: cbiC (PMF13cell1_04253).
Step 13: Cobyrinate => Cob(II)yrinate a,c diamide. Cobyrinate + 2 L-Glutamine + 2 ATP + 2 H2O <=> Cob(II)yrinate a,c diamide + 2 L-Glutamate + 2 ADP + 2 Orthophosphate (R05815, EC 6.3.5.11). Catalysed by cobyrinic acid a,c-diamide synthase: cbiA (PMF13cell1_04262).

[Cobalamin biosynthesis, aerobic, uroporphyrinogen III => precorrin 2 => cobyrinate a,c-diamide (module M00925, partly present)]
Step 1: Uroporphyrinogen III => Precorrin 2. Reaction R03194 (nasF), as in step 1 of module M00924.
Step 2: Precorrin 2 => Precorrin 3A. S-Adenosyl-L-methionine + Precorrin 2 <=> S-Adenosyl-L-homocysteine + Precorrin 3A + H+ (R03948, EC 2.1.1.130). Catalysed by precorrin-2/cobalt-factor-2 C20-methyltransferase: cbiL.
Step 3: Precorrin 3A => Precorrin 3B. Reaction R05217. No gene is listed for this step.
Step 4: Precorrin 3B => Precorrin 4. S-Adenosyl-L-methionine + Precorrin 3B <=> S-Adenosyl-L-homocysteine + Precorrin 4 (R05180, EC 2.1.1.131). Catalysed by precorrin-3B C17-methyltransferase / cobalt-factor III methyltransferase: cbiH.
Step 5: Precorrin 4 => Precorrin 5. S-Adenosyl-L-methionine + Precorrin 4 <=> S-Adenosyl-L-homocysteine + Precorrin 5 (R05181, EC 2.1.1.133). Catalysed by precorrin-4/cobalt-precorrin-4 C11-methyltransferase: cbiF.
Step 6: Precorrin 5 => Precorrin 6X. Reaction R05219. No gene is listed for this step.
Step 7: Precorrin 6X => Precorrin 6Y. Reaction R05150. No gene is listed for this step.
Step 8: Precorrin 6Y => Precorrin 8X. 2 S-Adenosyl-L-methionine + Precorrin 6Y <=> 2 S-Adenosyl-L-homocysteine + Precorrin 8X + CO2 (R05149, EC 2.1.1.132). Catalysed by precorrin-6B C5,15-methyltransferase / cobalt-precorrin-6B C5,C15-methyltransferase: cbiET.
Step 9: Precorrin 8X <=> Hydrogenobyrinate (R05177, EC 5.4.99.61). Catalysed by precorrin-8X/cobalt-precorrin-8 methylmutase: cbiC.
Step 10: Hydrogenobyrinate => Hydrogenobyrinate a,c diamide. Hydrogenobyrinate + 2 L-Glutamine + 2 ATP + 2 H2O <=> Hydrogenobyrinate a,c diamide + 2 Orthophosphate + 2 L-Glutamate + 2 ADP (R05224, EC 6.3.5.9). Catalysed by cobyrinic acid a,c-diamide synthase: cbiA.
Step 11: Hydrogenobyrinate a,c diamide => Cob(II)yrinate a,c diamide. Reaction R05227. No gene is listed for this step.

[Heme biosynthesis, plants and bacteria, glutamate => heme (module M00121, partly present)]
Step 1: L-Glutamate => L-Glutamyl-tRNA(Glu). tRNA(Glu) + L-Glutamate + ATP <=> L-Glutamyl-tRNA(Glu) + Diphosphate + AMP (R05578, EC 6.1.1.17). Catalysed by glutamyl-tRNA synthetase: gltX (PMF13cell1_04729).
Step 2: L-Glutamyl-tRNA(Glu) => (S)-4-Amino-5-oxopentanoate. L-Glutamyl-tRNA(Glu) + NADPH + H+ <=> (S)-4-Amino-5-oxopentanoate + tRNA(Glu) + NADP+ (R04109, EC 1.2.1.70). Catalysed by glutamyl-tRNA reductase: hemA (PMF13cell1_04246).
Step 3: (S)-4-Amino-5-oxopentanoate => 5-Aminolevulinate. 5-Aminolevulinate <=> (S)-4-Amino-5-oxopentanoate (R02272, EC 5.4.3.8). Catalysed by glutamate-1-semialdehyde 2,1-aminomutase: hemL (PMF13cell1_04242).
Step 4: 5-Aminolevulinate => Porphobilinogen. 2 5-Aminolevulinate <=> Porphobilinogen + 2 H2O (R00036, EC 4.2.1.24). Catalysed by porphobilinogen synthase: hemB (PMF13cell1_04243).
Step 5: Porphobilinogen => Hydroxymethylbilane. Reaction R00084. No gene is listed for this step.
Step 6: Hydroxymethylbilane => Uroporphyrinogen III. Hydroxymethylbilane <=> Uroporphyrinogen III + H2O (R03165, EC 4.2.1.75). Catalysed by uroporphyrinogen III methyltransferase / synthase: nasF.
Step 7: Uroporphyrinogen III => Coproporphyrinogen III. Uroporphyrinogen III <=> Coproporphyrinogen III + 4 CO2 (R03197, EC 4.1.1.37). Catalysed by uroporphyrinogen decarboxylase: PMF13cell1_02621.
Step 8: Coproporphyrinogen III => Protoporphyrinogen IX. Reaction R03220 or R06895. No gene is listed for this step.
Step 9: Protoporphyrinogen IX => Protoporphyrin. Reaction R03222 or R09489 or R12605. No gene is listed for this step.
Step 10: Protoporphyrin => Heme. Reaction R00310. No gene is listed for this step.

[Further reactions]
Cob(I)yrinate a,c diamide => Adenosyl cobyrinate a,c diamide. Cob(I)yrinate a,c diamide + ATP <=> Adenosyl cobyrinate a,c diamide + Triphosphate (R05220, EC 2.5.1.17). Catalysed by cob(I)alamin adenosyltransferase: btuR.
Uroporphyrinogen I => Coproporphyrinogen I. Uroporphyrinogen I <=> Coproporphyrinogen I + 4 CO2 (R04972, EC 4.1.1.37). Catalysed by uroporphyrinogen decarboxylase: PMF13cell1_02621.
Bilirubin beta-diglucuronide => D-Urobilinogen. Bilirubin beta-diglucuronide + 2 H2O + 3 Reduced acceptor <=> D-Urobilinogen + 2 D-Glucuronate + 3 Acceptor (R04979, EC 3.2.1.31). Catalysed by beta-glucuronidase: uidA_1 (PMF13cell1_01417), uidA_3 (PMF13cell1_03299).
Cob(I)alamin => Cobamide coenzyme. ATP + Cob(I)alamin <=> Triphosphate + Cobamide coenzyme (R01492, EC 2.5.1.17). Catalysed by cob(I)alamin adenosyltransferase: btuR.
L-Threonine O-3-phosphate => D-1-Aminopropan-2-ol O-phosphate. L-Threonine O-3-phosphate <=> D-1-Aminopropan-2-ol O-phosphate + CO2 (R06530, EC 4.1.1.81). Catalysed by threonine-phosphate decarboxylase: cobD_1 (PMF13cell1_02149), cobD_2 (PMF13cell1_04255).
Cobinamide => Adenosyl cobinamide. ATP + Cobinamide <=> Triphosphate + Adenosyl cobinamide (R07268, EC 2.5.1.17). Catalysed by cob(I)alamin adenosyltransferase: btuR.

[Modules complete in this genome]
Cobalamin biosynthesis, cobyrinate a,c-diamide => cobalamin (M00122)
